AGORA2 Streptococcus oralis SK1074: Glycolysis/gluconeogenesis
Organism: Streptococcus oralis SK1074
30 reactions and 40 genes.

1. 6-phospho-beta-glucosidase (6PHBG), EC 3.2.1.86
   Water + Salicin 6-phosphate → 2-(Hydroxymethyl)phenol + D-Glucose 6-phosphate  (cytosol)
   Genes: HMPREF1047_RS05585 or WP_000911365.1 or WP_000136076.1 or WP_001248731.1

2. alpha-D-Glucose 6-phosphate ketol-isomerase (G6PI), EC 5.3.1.9
   D-Glucose 6-phosphate ⇌ beta-D-glucose 6-phosphate  (cytosol)
   Genes: HMPREF1047_RS09725 or WP_000018270.1

3. beta-D-Glucose 6-phosphate ketol-isomerase (G6PI3), EC 5.3.1.9
   beta-D-glucose 6-phosphate ⇌ D-Fructose 6-phosphate  (cytosol)
   Genes: WP_000018270.1 or HMPREF1047_RS09725

4. Phosphofructokinase (PFK), EC 2.7.1.11
   ATP + D-Fructose 6-phosphate → ADP + D-Fructose 1,6-bisphosphate + proton  (cytosol)
   Genes: 1095738.3.867_22.peg

5. Fructose-Bisphosphate Aldolase (FBA), EC 4.1.2.13
   D-Fructose 1,6-bisphosphate ⇌ Dihydroxyacetone phosphate + Glyceraldehyde 3-phosphate  (cytosol)
   Genes: 1095738.3.617_5.peg

6. Triose-Phosphate Isomerase (TPI), EC 5.3.1.1
   Dihydroxyacetone phosphate ⇌ Glyceraldehyde 3-phosphate  (cytosol)
   Genes: 1095738.3.593_45.peg

7. glyceraldehyde-3-phosphate dehydrogenase (NADP+) irreversible (D_GLY3PRi)
   Glyceraldehyde 3-phosphate + Water + Nicotinamide adenine dinucleotide phosphate → 3-Phospho-D-glycerate + 2 proton + Nicotinamide adenine dinucleotide phosphate - reduced  (cytosol)
   Genes: HMPREF1047_RS07405

8. Phosphoglycerate Kinase (PGK), EC 2.7.2.3
   3-Phospho-D-glycerate + ATP ⇌ 3-Phospho-D-glyceroyl phosphate + ADP  (cytosol)
   Genes: 1095738.3.1693_30.peg

9. Glyceraldehyde-3-Phosphate Dehydrogenase (GAPD), EC 1.2.1.12, 1.2.1.59
   Glyceraldehyde 3-phosphate + Nicotinamide adenine dinucleotide + hydrogenphosphate ⇌ 3-Phospho-D-glyceroyl phosphate + proton + Nicotinamide adenine dinucleotide - reduced  (cytosol)
   Genes: 1095738.3.1610_11.peg

10. D-Glyceraldehyde-3-phosphate:NADP+ oxidoreductase(phosphorylating) (GAPD_NADP), EC 1.2.1.13, 1.2.1.59
   Glyceraldehyde 3-phosphate + Nicotinamide adenine dinucleotide phosphate + hydrogenphosphate ⇌ 3-Phospho-D-glyceroyl phosphate + proton + Nicotinamide adenine dinucleotide phosphate - reduced  (cytosol)
   Genes: 1095738.3.1028_12.peg

11. Phosphoglycerate Mutase (PGM), EC 5.4.2.1, 5.4.2.11, 5.4.2.12
   D-Glycerate 2-phosphate ⇌ 3-Phospho-D-glycerate  (cytosol)
   Genes: 1095738.3.219_33.peg

12. Glucose-6-Phosphate Isomerase (PGI), EC 5.3.1.9
   D-Glucose 6-phosphate ⇌ D-Fructose 6-phosphate  (cytosol)
   Genes: 1095738.3.1483_27.peg

13. Phosphoglucomutase (PGMT), EC 5.4.2.2, 5.4.2.5, 5.4.2.8
   D-Glucose 1-phosphate ⇌ D-Glucose 6-phosphate  (cytosol)
   Genes: WP_000222137.1 or HMPREF1047_RS07435

14. Salicin 6 phosphate glucohydrolase (6PHBG2), EC 3.2.1.86
   Water + Salicin 6-phosphate → 2-(Hydroxymethyl)phenol + beta-D-glucose 6-phosphate  (cytosol)
   Genes: (WP_000136076.1 or WP_000911365.1 or HMPREF1047_RS05585 or WP_001248731.1) or (WP_001248731.1 or WP_000911365.1 or WP_000136076.1 or HMPREF1047_RS05585)

15. Arbutin 6-phosphate glucohydrolase (AB6PGH), EC 3.2.1.86
   Arbutin 6-phosphate + Water → D-Glucose 6-phosphate + Hydroquinone  (cytosol)
   Genes: HMPREF1047_RS05585 or WP_000911365.1 or WP_000136076.1 or WP_001248731.1

16. Arbutin 6-phosphate glucohydrolase (AB6PGH2), EC 3.2.1.86
   Arbutin 6-phosphate + Water → beta-D-glucose 6-phosphate + Hydroquinone  (cytosol)
   Genes: (WP_001248731.1 or WP_000911365.1 or WP_000136076.1 or HMPREF1047_RS05585) or (WP_001248731.1 or HMPREF1047_RS05585 or WP_000911365.1 or WP_000136076.1)

17. Acetyl Coenzyme A Synthetase (ACS), EC 6.2.1.1
   Acetate + ATP + Coenzyme A → Acetyl-CoA + AMP + Diphosphate  (cytosol)

18. pyruvate dehydrogenase (dihydrolipoamide) reversible (PDHbr), EC 2.3.1.12
   S-Acetyldihydrolipoamide + Coenzyme A ⇌ Acetyl-CoA + dihydrolipoamide  (cytosol)
   Genes: HMPREF1047_RS07300

19. pyruvate dehydrogenase (dihydrolipoamide dehydrogenase) (PDHc), EC 1.8.1.4
   dihydrolipoamide + Nicotinamide adenine dinucleotide → proton + lipoamide + Nicotinamide adenine dinucleotide - reduced  (cytosol)
   Genes: HMPREF1047_RS07295 or HMPREF1047_RS05300

20. alcohol dehydrogenase (ethanol) (ALCD2x), EC 1.1.1.1, 1.1.1.71
   Ethanol + Nicotinamide adenine dinucleotide ⇌ Acetaldehyde + proton + Nicotinamide adenine dinucleotide - reduced  (cytosol)
   Genes: (HMPREF1047_RS10440 or HMPREF1047_RS03895) or (HMPREF1047_RS03895 or HMPREF1047_RS10440)

21. 6-phospho-beta-glucosidase (BGLA1), EC 3.2.1.86
   6-Phospho-beta-D-glucosyl-(1,4)-D-glucose + Water → D-Glucose 6-phosphate + D-glucose  (cytosol)
   Genes: (WP_000136076.1 or WP_000911365.1 or HMPREF1047_RS05585 or WP_001248731.1) or (WP_001248731.1 or WP_000136076.1 or WP_000911365.1 or HMPREF1047_RS05585)

22. aldose 1-epimerase (glucose), reversible (GALM1r), EC 5.1.3.3
   beta D-glucose ⇌ D-glucose  (cytosol)
   Genes: HMPREF1047_RS10130 or WP_000119712.1

23. Hexokinase (D-Glucose:ATP) (HEX1), EC 2.7.1.1, 2.7.1.2
   ATP + D-glucose → ADP + D-Glucose 6-phosphate + proton  (cytosol)
   Genes: HMPREF1047_RS02865 or WP_000078587.1

24. Enolase (ENO), EC 4.2.1.11
   D-Glycerate 2-phosphate ⇌ Water + Phosphoenolpyruvate  (cytosol)
   Genes: 1095738.3.1020_3.peg

25. Pyruvate Kinase (PYK), EC 2.7.1.40
   ADP + proton + Phosphoenolpyruvate → ATP + Pyruvate  (cytosol)
   Genes: 1095738.3.868_36.peg

26. L-Lactate Dehydrogenase (LDH_L), EC 1.1.1.27
   L-lactate + Nicotinamide adenine dinucleotide ⇌ proton + Nicotinamide adenine dinucleotide - reduced + Pyruvate  (cytosol)
   Genes: (HMPREF1047_RS09515 or WP_000204722.1) or (HMPREF1047_RS09515 or WP_000204722.1)

27. fructose-1-phosphate kinase (FRUK), EC 2.7.1.56
   ATP + D-Fructose 1-phosphate → ADP + D-Fructose 1,6-bisphosphate + proton  (cytosol)
   Genes: ((HMPREF1047_RS06890 or WP_000604300.1) and (HMPREF1047_RS05945 or WP_000640800.1)) or (WP_000191961.1 or HMPREF1047_RS03875)

28. glucose-1-phosphate adenylyltransferase (GLGC), EC 2.7.7.27
   ATP + D-Glucose 1-phosphate + proton → ADP alpha-D-glucoside(2-) + Diphosphate  (cytosol)
   Genes: (HMPREF1047_RS07395 or WP_000787258.1) and HMPREF1047_RS07390

29. ATPD-glucose 6-phosphotransferase (HEXb), EC 2.7.1.1
   ATP + beta D-glucose → ADP + beta-D-glucose 6-phosphate + proton  (cytosol)
   Genes: WP_000078587.1 or HMPREF1047_RS02865

30. Phosphofructokinase (PFK_2), EC 2.7.1.11
   ATP + D-Tagatose 6-phosphate → ADP + proton + D-Tagatose 1,6-biphosphate  (cytosol)
   Genes: ((WP_000604300.1 or HMPREF1047_RS06890) and (WP_000640800.1 or HMPREF1047_RS05945)) or HMPREF1047_RS06610 or (WP_000191961.1 or HMPREF1047_RS03875)

Genes: HMPREF1047_RS05585, WP_000911365.1, WP_000136076.1, WP_001248731.1, HMPREF1047_RS10440, HMPREF1047_RS03895, HMPREF1047_RS07405, 1095738.3.1020_3.peg, 1095738.3.617_5.peg, HMPREF1047_RS06890, WP_000604300.1, HMPREF1047_RS05945, WP_000640800.1, WP_000191961.1, HMPREF1047_RS03875, HMPREF1047_RS09725, WP_000018270.1, HMPREF1047_RS10130, WP_000119712.1, 1095738.3.1610_11.peg, 1095738.3.1028_12.peg, HMPREF1047_RS07395, WP_000787258.1, HMPREF1047_RS07390, HMPREF1047_RS02865, WP_000078587.1, HMPREF1047_RS09515, WP_000204722.1, HMPREF1047_RS07300, HMPREF1047_RS07295, HMPREF1047_RS05300, 1095738.3.867_22.peg, HMPREF1047_RS06610, 1095738.3.1483_27.peg, 1095738.3.1693_30.peg, 1095738.3.219_33.peg, WP_000222137.1, HMPREF1047_RS07435, 1095738.3.868_36.peg, 1095738.3.593_45.peg